One subsystem of AGORA2 Acinetobacter radioresistens TG02010, a genome-scale metabolic model of Acinetobacter radioresistens TG02010, version 2.01: 8 reactions and 14 genes.

reaction | equation | compartment | EC | gene rule | PMID
(5-L-Glutamyl)-L-amino-acid 5-glutamyltransferase (cyclizing) | L-gamma-Glutamyl-L-amino acid <-> 5-oxoprolinate + L-2-Amino acid | cytosol | - | WP_005027500.1 | -
Alanyl Aminopeptidase (Cys-Gly) | L-cysteinylglycine + H2O -> L-cysteine + Glycine | cytosol | 3.4.11.1, 3.4.11.2, 3.4.11.23, 3.4.13.-, 3.4.13.18 | (B802_RS0109205 or B802_RS0109820 or WP_005014658.1) or B802_RS0102100 or B802_RS0101355 | -
Gamma-Glutamylcysteine Synthetase | ATP + L-cysteine + L-glutamate -> ADP + gamma-L-Glutamyl-L-cysteine + H+ + phosphate | cytosol | 6.3.2.2 | B802_RS0100740 or WP_005017771.1 | -
Glutathione Synthetase | ATP + gamma-L-Glutamyl-L-cysteine + Glycine -> ADP + Reduced glutathione + H+ + phosphate | cytosol | 6.3.2.3 | B802_RS0100665 | -
Glutathione: 15-HPETE oxidoreductase | 15(S)-HPETE(1-) + 2 Reduced glutathione <-> Oxidized glutathione + H2O + (15S)-15-Hydroxy-5,8,11-cis-13-trans-eicosatetraenoate | cytosol | - | DOM24_RS08090 or B802_RS0113155 or WP_005023666.1 | -
Glutathione Peroxidase | 2 Reduced glutathione + Hydrogen peroxide -> Oxidized glutathione + 2 H2O | cytosol | 1.11.1.9 | (WP_005023666.1 or B802_RS0113155 or DOM24_RS08090) or (B802_RS0113155 or DOM24_RS08090 or WP_005023666.1) | -
(5-L-Glutamyl)-L-Amino-Acid 5-Glutamyltransferase (Cyclizing) | gamma-L-Glutamyl-L-cysteine -> 5-oxoprolinate + L-cysteine | cytosol | 2.3.2.4 | WP_005027500.1 | -
trypanothione:hydroperoxide oxidoreductase | N1,N8-Bis(glutathionyl)spermidine + Hydroperoxide <-> H2O + ROH + Trypanothione disulfide | cytosol | - | WP_005027032.1 or ahpC | -

Genes: WP_005027500.1, B802_RS0109205, B802_RS0109820, WP_005014658.1, B802_RS0102100, B802_RS0101355, B802_RS0100740, WP_005017771.1, DOM24_RS08090, B802_RS0113155, WP_005023666.1, B802_RS0100665, WP_005027032.1, ahpC

Subsystem: Glutathione metabolism